Pentose and glucuronate interconversions - Burkholderia sp. CCGE1001
KEGG pathway bug00040
Organism: Burkholderia sp. CCGE1001 (Prokaryotes > Bacteria > Betaproteobacteria > Burkholderia)
Derived from the reference map by orthology, which does not show that the pathway is active here.
Class: Metabolism > Carbohydrate metabolism

Reactions:
  UDP-glucose <=> UDP-glucuronate. UDP-glucose + H2O + 2 NAD+ <=> UDP-glucuronate + 2 NADH + 2 H+ (R00286, EC 1.1.1.22). Catalysed by UDPglucose 6-dehydrogenase: BC1001_1658, BC1001_2627.
  D-Xylulose <=> D-Xylulose 5-phosphate. ATP + D-Xylulose <=> ADP + D-Xylulose 5-phosphate (R01639, EC 2.7.1.17). Catalysed by xylulokinase: BC1001_2889, BC1001_2902.
  D-Glucose 1-phosphate => UDP-glucose. UTP + D-Glucose 1-phosphate <=> Diphosphate + UDP-glucose (R00289, EC 2.7.7.9). Catalysed by UTP--glucose-1-phosphate uridylyltransferase: BC1001_1641, BC1001_2447, BC1001_4624.
  D-Tagaturonate => D-Altronate. D-Altronate + NAD+ <=> D-Tagaturonate + NADH + H+ (R02555, EC 1.1.1.58). Catalysed by tagaturonate reductase: BC1001_2097.
  D-Altronate => 2-Dehydro-3-deoxy-D-gluconate. D-Altronate <=> 2-Dehydro-3-deoxy-D-gluconate + H2O (R01540, EC 4.2.1.7). Catalysed by altronate dehydratase large subunit: BC1001_4836.
  D-Xylose => D-Xylonolactone. D-Xylose + NAD+ <=> D-Xylonolactone + NADH + H+ (R01429, EC 1.1.1.175). Catalysed by D-xylose 1-dehydrogenase: BC1001_3048.
  D-Xylonate <=> 2-Dehydro-3-deoxy-D-xylonate. D-Xylonate <=> 2-Dehydro-3-deoxy-D-xylonate + H2O (R02429, EC 4.2.1.82). Catalysed by xylonate dehydratase: BC1001_4652.
  2,5-Dioxopentanoate => 2-Oxoglutarate. 2,5-Dioxopentanoate + NADP+ + H2O <=> 2-Oxoglutarate + NADPH + H+ (R00264, EC 1.2.1.26). Catalysed by 2,5-dioxopentanoate dehydrogenase: BC1001_5595.
  2,5-Dioxopentanoate => 2-Oxoglutarate. 2,5-Dioxopentanoate + NAD+ + H2O <=> 2-Oxoglutarate + NADH + H+ (R11768, EC 1.2.1.-). Catalysed by alpha-ketoglutaric semialdehyde dehydrogenase: BC1001_3584.
  D-Xylose <=> D-Xylulose (R01432, EC 5.3.1.5). Catalysed by xylose isomerase: BC1001_5065.
  5-Dehydro-4-deoxy-D-glucuronate <=> (4S)-4,6-Dihydroxy-2,5-dioxohexanoate (R04383, EC 5.3.1.17). Catalysed by 4-deoxy-L-threo-5-hexosulose-uronate ketol-isomerase: BC1001_1556.
  2-Dehydro-3-deoxy-D-gluconate <=> (4S)-4,6-Dihydroxy-2,5-dioxohexanoate. 2-Dehydro-3-deoxy-D-gluconate + NAD+ <=> (4S)-4,6-Dihydroxy-2,5-dioxohexanoate + NADH + H+ (R01542, EC 1.1.1.127). Catalysed by 2-dehydro-3-deoxy-D-gluconate 5-dehydrogenase: BC1001_1555.
  D-Ribulose 5-phosphate <=> D-Xylulose 5-phosphate (R01529, EC 5.1.3.1). Catalysed by ribulose-phosphate 3-epimerase: BC1001_3133.
  D-Ribulose <=> D-Ribulose 5-phosphate. ATP + D-Ribulose <=> ADP + D-Ribulose 5-phosphate (R01526, EC 2.7.1.16). Catalysed by L-ribulokinase: BC1001_5961; ribulokinase: BC1001_2882.
  L-Ribulose <=> L-Ribulose 5-phosphate. ATP + L-Ribulose <=> ADP + L-Ribulose 5-phosphate (R02439, EC 2.7.1.16). Catalysed by L-ribulokinase: BC1001_5961; ribulokinase: BC1001_2882.
  D-Arabitol <=> D-Xylulose. D-Arabitol + NAD+ <=> D-Xylulose + NADH + H+ (R05604, EC 1.1.1.11). Catalysed by D-arabinitol 4-dehydrogenase: BC1001_2888.
